One subsystem of Yoonia_vestfoldensis (zimmermann-kogadeeva-group/Practical_Metabolic_modelling), a genome-scale metabolic model of Yoonia vestfoldensis: 57 reactions and 24 genes.
The model file names no subsystems; reactions are grouped by the subsystem or pathway that their identifiers have in BiGG, VMH, KEGG or MetaCyc, so a group may be only a fragment of its pathway.

reaction | equation | compartment | EC | gene rule | PMID
Acyl-CoA dehydrogenase (octadecanoyl-CoA) | FAD + Stearoyl-CoA (n-C18:0CoA) <=> FADH2 + Trans-Octadec-2-enoyl-CoA | cytosol | - | 314232_SAMN02436109_GCA_000152785_00181 or 314232_SAMN02436109_GCA_000152785_01824 | -
3-cis-2-trans-enoyl-CoA isomerase | Octadecenoyl-CoA (n-C18:1CoA) <=> Trans-Octadec-2-enoyl-CoA | cytosol | 5.3.3.8 | 314232_SAMN02436109_GCA_000152785_00171 or 314232_SAMN02436109_GCA_000152785_01568 or 314232_SAMN02436109_GCA_000152785_02452 | -
3-hydroxyacyl-CoA dehydratase (3-hydroxyoctadecanoyl-CoA) | (S)-3-Hydroxyoctadecanoyl-CoA <=> H2O + Trans-Octadec-2-enoyl-CoA | cytosol | 4.2.1.134, 4.2.1.17 | 314232_SAMN02436109_GCA_000152785_00171 or 314232_SAMN02436109_GCA_000152785_01568 or 314232_SAMN02436109_GCA_000152785_02078 or 314232_SAMN02436109_GCA_000152785_02452 | -
3-cis-2-trans-enoyl-CoA isomerase | Tetradecenoyl-CoA (n-C14:1CoA) <=> Trans-Tetradec-2-enoyl-CoA | cytosol | 5.3.3.8 | 314232_SAMN02436109_GCA_000152785_00171 or 314232_SAMN02436109_GCA_000152785_01568 or 314232_SAMN02436109_GCA_000152785_02452 | -
Acyl-CoA dehydrogenase (tetradecanoyl-CoA) | FAD + Tetradecanoyl-CoA (n-C14:0CoA) <=> FADH2 + Trans-Tetradec-2-enoyl-CoA | cytosol | 1.3.3.6, 1.3.8.7, 1.3.8.8, 1.3.8.9, 1.3.99.-, 1.3.99.3 | 314232_SAMN02436109_GCA_000152785_00181 or 314232_SAMN02436109_GCA_000152785_00437 or 314232_SAMN02436109_GCA_000152785_02799 | -
3-hydroxyacyl-CoA dehydratase (3-hydroxytetradecanoyl-CoA) | (S)-3-Hydroxytetradecanoyl-CoA <=> H2O + Trans-Tetradec-2-enoyl-CoA | cytosol | 4.2.1.17, 4.2.1.74 | 314232_SAMN02436109_GCA_000152785_00171 or 314232_SAMN02436109_GCA_000152785_01568 or 314232_SAMN02436109_GCA_000152785_02078 or 314232_SAMN02436109_GCA_000152785_02452 | -
3-cis-2-trans-enoyl-CoA isomerase | Hexadecenoyl-CoA (n-C16:1CoA) <=> Trans-Hexadec-2-enoyl-CoA | cytosol | 5.3.3.8 | 314232_SAMN02436109_GCA_000152785_00171 or 314232_SAMN02436109_GCA_000152785_01568 or 314232_SAMN02436109_GCA_000152785_02452 | -
Acyl-CoA dehydrogenase (hexadecanoyl-CoA) | FAD + Palmitoyl-CoA (n-C16:0CoA) <=> FADH2 + Trans-Hexadec-2-enoyl-CoA | cytosol | 1.3.3.6, 1.3.8.7, 1.3.8.8, 1.3.8.9, 1.3.99.-, 1.3.99.3 | 314232_SAMN02436109_GCA_000152785_00181 or 314232_SAMN02436109_GCA_000152785_01824 | -
3-hydroxyacyl-CoA dehydratase (3-hydroxyhexadecanoyl-CoA) | (S)-3-Hydroxyhexadecanoyl-CoA <=> H2O + Trans-Hexadec-2-enoyl-CoA | cytosol | 4.2.1.17, 4.2.1.74 | 314232_SAMN02436109_GCA_000152785_00171 or 314232_SAMN02436109_GCA_000152785_01568 or 314232_SAMN02436109_GCA_000152785_02078 or 314232_SAMN02436109_GCA_000152785_02452 | -
3-ketoacyl-CoA thiolase | 3-Oxododecanoyl-CoA + CoA => Acetyl-CoA + Decanoyl-CoA (n-C10:0CoA) | cytosol | - | 314232_SAMN02436109_GCA_000152785_01996 | -
Acetyl-CoA C-acetyltransferase | 2 Acetyl-CoA <=> Acetoacetyl-CoA + CoA | cytosol | 2.3.1.9 | 314232_SAMN02436109_GCA_000152785_00093 or 314232_SAMN02436109_GCA_000152785_01826 or 314232_SAMN02436109_GCA_000152785_01996 or 314232_SAMN02436109_GCA_000152785_02702 | -
3-hydroxyacyl-CoA dehydrogenase (acetoacetyl-CoA) | Acetoacetyl-CoA + H+ + NADH <=> (S)-3-Hydroxybutanoyl-CoA + NAD+ | cytosol | 1.1.1.35 | 314232_SAMN02436109_GCA_000152785_01050 or 314232_SAMN02436109_GCA_000152785_02590 | -
3-hydroxyacyl-CoA dehydratase (3-hydroxybutanoyl-CoA) | (S)-3-Hydroxybutanoyl-CoA <=> Crotonoyl-CoA + H2O | cytosol | 4.2.1.150, 4.2.1.17, 4.2.1.55 | 314232_SAMN02436109_GCA_000152785_00171 or 314232_SAMN02436109_GCA_000152785_01568 or 314232_SAMN02436109_GCA_000152785_02078 or 314232_SAMN02436109_GCA_000152785_02452 | -
Acyl-CoA dehydrogenase (butanoyl-CoA) | Crotonoyl-CoA + FADH2 => Butanoyl-CoA + FAD | cytosol | - | 314232_SAMN02436109_GCA_000152785_00181 | -
Acetyl-CoA C-acyltransferase (butanoyl-CoA) (r) | Acetyl-CoA + Butanoyl-CoA <=> 3-Oxohexanoyl-CoA + CoA | cytosol | 2.3.1.16, 2.3.1.9 | 314232_SAMN02436109_GCA_000152785_01826 | -
3-ketoacyl-CoA thiolase | 3-Oxohexanoyl-CoA + CoA => Acetyl-CoA + Butanoyl-CoA | cytosol | - | 314232_SAMN02436109_GCA_000152785_01996 | -
Acetyl-CoA C-acyltransferase (hexanoyl-CoA) (r) | Acetyl-CoA + Hexanoyl-CoA (n-C6:0CoA) <=> 3-Oxooctanoyl-CoA + CoA | cytosol | 2.3.1.9 | 314232_SAMN02436109_GCA_000152785_01826 | -
3-ketoacyl-CoA thiolase | 3-Oxooctanoyl-CoA + CoA => Acetyl-CoA + Hexanoyl-CoA (n-C6:0CoA) | cytosol | - | 314232_SAMN02436109_GCA_000152785_01996 | -
Acetyl-CoA C-acyltransferase (octanoyl-CoA) (r) | Acetyl-CoA + Octanoyl-CoA (n-C8:0CoA) <=> 3-Oxodecanoyl-CoA + CoA | cytosol | 2.3.1.16, 2.3.1.9 | 314232_SAMN02436109_GCA_000152785_01826 | -
3-ketoacyl-CoA thiolase | 3-Oxodecanoyl-CoA + CoA => Acetyl-CoA + Octanoyl-CoA (n-C8:0CoA) | cytosol | - | 314232_SAMN02436109_GCA_000152785_01996 | -
Acetyl-CoA C-acyltransferase (decanoyl-CoA) (r) | Acetyl-CoA + Decanoyl-CoA (n-C10:0CoA) <=> 3-Oxododecanoyl-CoA + CoA | cytosol | 2.3.1.9 | 314232_SAMN02436109_GCA_000152785_01826 | -
3-hydroxyacyl-CoA dehydrogenase (3-oxododecanoyl-CoA) | 3-Oxododecanoyl-CoA + H+ + NADH <=> (S)-3-Hydroxydodecanoyl-CoA + NAD+ | cytosol | 1.1.1.211, 1.1.1.35 | 314232_SAMN02436109_GCA_000152785_02590 | -
3-hydroxyacyl-CoA dehydratase (3-hydroxydodecanoyl-CoA) | (S)-3-Hydroxydodecanoyl-CoA <=> Trans-Dodec-2-enoyl-CoA + H2O | cytosol | 4.2.1.17, 4.2.1.74 | 314232_SAMN02436109_GCA_000152785_00171 or 314232_SAMN02436109_GCA_000152785_01568 or 314232_SAMN02436109_GCA_000152785_02078 or 314232_SAMN02436109_GCA_000152785_02452 | -
Acyl-CoA dehydrogenase (dodecanoyl-CoA) | Dodecanoyl-CoA (n-C12:0CoA) + FAD <=> Trans-Dodec-2-enoyl-CoA + FADH2 | cytosol | 1.3.3.6, 1.3.8.7, 1.3.8.8, 1.3.99.-, 1.3.99.3 | 314232_SAMN02436109_GCA_000152785_00181 or 314232_SAMN02436109_GCA_000152785_00437 or 314232_SAMN02436109_GCA_000152785_02799 | -
3-hydroxyacyl-CoA dehydrogenase (3-oxododecanoyl-CoA) | (S)-3-Hydroxydodecanoyl-CoA + NAD+ => 3-Oxododecanoyl-CoA + H+ + NADH | cytosol | 1.1.1.211, 1.1.1.35 | 314232_SAMN02436109_GCA_000152785_00176 | -
Acetyl-CoA C-acyltransferase (dodecanoyl-CoA) (r) | Acetyl-CoA + Dodecanoyl-CoA (n-C12:0CoA) <=> 3-Oxotetradecanoyl-CoA + CoA | cytosol | 2.3.1.16, 2.3.1.9 | 314232_SAMN02436109_GCA_000152785_01826 | -
3-ketoacyl-CoA thiolase | 3-Oxotetradecanoyl-CoA + CoA => Acetyl-CoA + Dodecanoyl-CoA (n-C12:0CoA) | cytosol | - | 314232_SAMN02436109_GCA_000152785_01996 | -
Acetyl-CoA C-acyltransferase (tetradecanoyl-CoA) (r) | Acetyl-CoA + Tetradecanoyl-CoA (n-C14:0CoA) <=> 3-Oxohexadecanoyl-CoA + CoA | cytosol | 2.3.1.155, 2.3.1.16, 2.3.1.9 | 314232_SAMN02436109_GCA_000152785_01826 | -
3-ketoacyl-CoA thiolase | 3-Oxohexadecanoyl-CoA + CoA => Acetyl-CoA + Tetradecanoyl-CoA (n-C14:0CoA) | cytosol | - | 314232_SAMN02436109_GCA_000152785_01996 | -
Acetyl-CoA acyltransferase (hexadecanoyl-CoA), (r) | 3-Oxooctadecanoyl-CoA + CoA <=> Acetyl-CoA + Palmitoyl-CoA (n-C16:0CoA) | cytosol | - | 314232_SAMN02436109_GCA_000152785_01826 or 314232_SAMN02436109_GCA_000152785_01996 | -
Acetyl-CoA carboxylase | Acetyl-CoA + ATP + Bicarbonate => ADP + H+ + Malonyl CoA + Phosphate | cytosol | 6.4.1.2 | 314232_SAMN02436109_GCA_000152785_00424 or 314232_SAMN02436109_GCA_000152785_01218 or 314232_SAMN02436109_GCA_000152785_02724 or 314232_SAMN02436109_GCA_000152785_02829 or (314232_SAMN02436109_GCA_000152785_00424 and 314232_SAMN02436109_GCA_000152785_01218) or (314232_SAMN02436109_GCA_000152785_00424 and 314232_SAMN02436109_GCA_000152785_02724) or (314232_SAMN02436109_GCA_000152785_01218 and 314232_SAMN02436109_GCA_000152785_02724) or (314232_SAMN02436109_GCA_000152785_00424 and 314232_SAMN02436109_GCA_000152785_00425 and 314232_SAMN02436109_GCA_000152785_02829) or (314232_SAMN02436109_GCA_000152785_00424 and 314232_SAMN02436109_GCA_000152785_02724 and 314232_SAMN02436109_GCA_000152785_02829) or (314232_SAMN02436109_GCA_000152785_00424 and 314232_SAMN02436109_GCA_000152785_00425 and 314232_SAMN02436109_GCA_000152785_02724 and 314232_SAMN02436109_GCA_000152785_02829) | -
Malonyl-CoA-ACP transacylase | Acyl carrier protein + Malonyl CoA <=> CoA + Malonyl-[acyl-carrier protein] | cytosol | 2.3.1.-, 2.3.1.0, 2.3.1.39, 2.3.1.85, 2.3.1.86 | 314232_SAMN02436109_GCA_000152785_00778 or 314232_SAMN02436109_GCA_000152785_01129 or 314232_SAMN02436109_GCA_000152785_01131 or (314232_SAMN02436109_GCA_000152785_01129 and 314232_SAMN02436109_GCA_000152785_01131) | -
Acetyl-CoA:oxalate CoA-transferase | Acetyl-CoA + Oxalate <=> Acetate + Oxalyl-CoA | cytosol | - | 314232_SAMN02436109_GCA_000152785_00826 | -
Acetyl-CoA C-acyltransferase (3-oxovaleryl-CoA) | Acetyl-CoA + Propanoyl-CoA <=> 3-Ocopentanoyl-CoA + CoA | cytosol | - | 314232_SAMN02436109_GCA_000152785_01826 or 314232_SAMN02436109_GCA_000152785_01996 | -
3-hydroxyacyl-CoA dehydrogenase (3-hydroxyacyl-CoA dehydrogenase (3-oxovaleryl-CoA)) | 3-Ocopentanoyl-CoA + H+ + NADH <=> 3-Hydroxypentoyl-CoA + NAD+ | cytosol | - | 314232_SAMN02436109_GCA_000152785_00176 or 314232_SAMN02436109_GCA_000152785_02590 | -
3-hydroxyacyl-CoA dehydratase (3-hydroxypentanoyl-CoA) | 3-Hydroxypentoyl-CoA <=> H2O + Pent-2-enoyl-CoA | cytosol | - | 314232_SAMN02436109_GCA_000152785_00171 or 314232_SAMN02436109_GCA_000152785_01568 or 314232_SAMN02436109_GCA_000152785_02078 or 314232_SAMN02436109_GCA_000152785_02452 | -
3-hydroxyacyl-CoA dehydrogenase (3-oxohexadecanoyl-CoA) | 3-Oxohexadecanoyl-CoA + H+ + NADH <=> (S)-3-Hydroxyhexadecanoyl-CoA + NAD+ | cytosol | 1.1.1.211, 1.1.1.35 | 314232_SAMN02436109_GCA_000152785_02590 | -
3-hydroxyacyl-CoA dehydrogenase (3-oxohexadecanoyl-CoA) | (S)-3-Hydroxyhexadecanoyl-CoA + NAD+ => 3-Oxohexadecanoyl-CoA + H+ + NADH | cytosol | 1.1.1.211, 1.1.1.35 | 314232_SAMN02436109_GCA_000152785_00176 | -
3-hydroxyacyl-CoA dehydrogenase (3-oxotetradecanoyl-CoA) | 3-Oxotetradecanoyl-CoA + H+ + NADH <=> (S)-3-Hydroxytetradecanoyl-CoA + NAD+ | cytosol | 1.1.1.211, 1.1.1.35 | 314232_SAMN02436109_GCA_000152785_02590 | -
3-hydroxyacyl-CoA dehydrogenase (3-oxotetradecanoyl-CoA) | (S)-3-Hydroxytetradecanoyl-CoA + NAD+ => 3-Oxotetradecanoyl-CoA + H+ + NADH | cytosol | 1.1.1.211, 1.1.1.35 | 314232_SAMN02436109_GCA_000152785_00176 | -
Acyl-CoA dehydrogenase (octanoyl-CoA) | FAD + Octanoyl-CoA (n-C8:0CoA) <=> FADH2 + Trans-Oct-2-enoyl-CoA | cytosol | 1.3.3.6, 1.3.8.7, 1.3.8.8, 1.3.99.-, 1.3.99.3 | 314232_SAMN02436109_GCA_000152785_00181 or 314232_SAMN02436109_GCA_000152785_02799 | -
3-hydroxyacyl-CoA dehydratase (3-hydroxyoctanoyl-CoA) | (S)-3-Hydroxyoctanoyl-CoA <=> H2O + Trans-Oct-2-enoyl-CoA | cytosol | 4.2.1.17, 4.2.1.74 | 314232_SAMN02436109_GCA_000152785_00171 or 314232_SAMN02436109_GCA_000152785_01568 or 314232_SAMN02436109_GCA_000152785_02078 or 314232_SAMN02436109_GCA_000152785_02452 | -
3-hydroxyacyl-CoA dehydrogenase (3-oxodecanoyl-CoA) | 3-Oxodecanoyl-CoA + H+ + NADH <=> (S)-3-Hydroxydecanoyl-CoA + NAD+ | cytosol | 1.1.1.211, 1.1.1.35 | 314232_SAMN02436109_GCA_000152785_02590 | -
3-hydroxyacyl-CoA dehydratase (3-hydroxydecanoyl-CoA) | (S)-3-Hydroxydecanoyl-CoA <=> Trans-Dec-2-enoyl-CoA + H2O | cytosol | 4.2.1.17, 4.2.1.74 | 314232_SAMN02436109_GCA_000152785_00171 or 314232_SAMN02436109_GCA_000152785_01568 or 314232_SAMN02436109_GCA_000152785_02078 or 314232_SAMN02436109_GCA_000152785_02452 | -
Acyl-CoA dehydrogenase (decanoyl-CoA) | Decanoyl-CoA (n-C10:0CoA) + FAD <=> Trans-Dec-2-enoyl-CoA + FADH2 | cytosol | 1.3.99.3 | 314232_SAMN02436109_GCA_000152785_00181 or 314232_SAMN02436109_GCA_000152785_00437 or 314232_SAMN02436109_GCA_000152785_02799 | -
3-hydroxyacyl-CoA dehydrogenase (3-oxodecanoyl-CoA) | (S)-3-Hydroxydecanoyl-CoA + NAD+ => 3-Oxodecanoyl-CoA + H+ + NADH | cytosol | 1.1.1.211, 1.1.1.35 | 314232_SAMN02436109_GCA_000152785_00176 | -
Acyl-CoA dehydrogenase (hexanoyl-CoA) | FAD + Hexanoyl-CoA (n-C6:0CoA) <=> FADH2 + Trans-Hex-2-enoyl-CoA | cytosol | 1.3.99.3 | 314232_SAMN02436109_GCA_000152785_00181 or 314232_SAMN02436109_GCA_000152785_02799 | -
3-hydroxyacyl-CoA dehydratase (3-hydroxyhexanoyl-CoA) | (S)-3-Hydroxyhexanoyl-CoA <=> H2O + Trans-Hex-2-enoyl-CoA | cytosol | 4.2.1.17, 4.2.1.74 | 314232_SAMN02436109_GCA_000152785_00171 or 314232_SAMN02436109_GCA_000152785_01568 or 314232_SAMN02436109_GCA_000152785_02078 or 314232_SAMN02436109_GCA_000152785_02452 | -
3-hydroxyacyl-CoA dehydrogenase (3-oxooctanoyl-CoA) | 3-Oxooctanoyl-CoA + H+ + NADH <=> (S)-3-Hydroxyoctanoyl-CoA + NAD+ | cytosol | 1.1.1.211, 1.1.1.35 | 314232_SAMN02436109_GCA_000152785_02590 | -
3-hydroxyacyl-CoA dehydrogenase (3-oxooctanoyl-CoA) | (S)-3-Hydroxyoctanoyl-CoA + NAD+ => 3-Oxooctanoyl-CoA + H+ + NADH | cytosol | 1.1.1.211, 1.1.1.35 | 314232_SAMN02436109_GCA_000152785_00176 | -
Acyl-CoA dehydrogenase (butanoyl-CoA) | Butanoyl-CoA + FAD => Crotonoyl-CoA + FADH2 | cytosol | 1.3.3.6, 1.3.8.1, 1.3.8.7, 1.3.99.-, 1.3.99.3 | 314232_SAMN02436109_GCA_000152785_00181 | -
3-hydroxyacyl-CoA dehydrogenase (3-oxohexanoyl-CoA) | 3-Oxohexanoyl-CoA + H+ + NADH <=> (S)-3-Hydroxyhexanoyl-CoA + NAD+ | cytosol | 1.1.1.211, 1.1.1.35 | 314232_SAMN02436109_GCA_000152785_02590 | -
3-hydroxyacyl-CoA dehydrogenase (3-oxohexanoyl-CoA) | (S)-3-Hydroxyhexanoyl-CoA + NAD+ => 3-Oxohexanoyl-CoA + H+ + NADH | cytosol | 1.1.1.211, 1.1.1.35 | 314232_SAMN02436109_GCA_000152785_00176 | -
3-hydroxyacyl-CoA dehydrogenase (acetoacetyl-CoA) | (S)-3-Hydroxybutanoyl-CoA + NAD+ => Acetoacetyl-CoA + H+ + NADH | cytosol | 1.1.1.35 | 314232_SAMN02436109_GCA_000152785_00176 or 314232_SAMN02436109_GCA_000152785_02590 | -
3-ketoacyl-CoA thiolase | Acetoacetyl-CoA + CoA => 2 Acetyl-CoA | cytosol | 2.3.1.9 | 314232_SAMN02436109_GCA_000152785_01996 | -
3-hydroxyacyl-CoA dehydrogenase (3-oxooctadecanoyl-CoA), peroxisomal | 3-Oxooctadecanoyl-CoA + H+ + NADH <=> (S)-3-Hydroxyoctadecanoyl-CoA + NAD+ | cytosol | 1.1.1.35 | 314232_SAMN02436109_GCA_000152785_02590 | -
3-hydroxyacyl-CoA dehydrogenase (3-oxooctadecanoyl-CoA) | (S)-3-Hydroxyoctadecanoyl-CoA + NAD+ => 3-Oxooctadecanoyl-CoA + H+ + NADH | cytosol | 1.1.1.35 | 314232_SAMN02436109_GCA_000152785_02078 | -

Genes: 314232_SAMN02436109_GCA_000152785_01996, 314232_SAMN02436109_GCA_000152785_00093, 314232_SAMN02436109_GCA_000152785_01826, 314232_SAMN02436109_GCA_000152785_02702, 314232_SAMN02436109_GCA_000152785_00424, 314232_SAMN02436109_GCA_000152785_01218, 314232_SAMN02436109_GCA_000152785_02724, 314232_SAMN02436109_GCA_000152785_02829, 314232_SAMN02436109_GCA_000152785_00425, 314232_SAMN02436109_GCA_000152785_00181, 314232_SAMN02436109_GCA_000152785_02799, 314232_SAMN02436109_GCA_000152785_00437, 314232_SAMN02436109_GCA_000152785_01824, 314232_SAMN02436109_GCA_000152785_00826, 314232_SAMN02436109_GCA_000152785_00171, 314232_SAMN02436109_GCA_000152785_01568, 314232_SAMN02436109_GCA_000152785_02452, 314232_SAMN02436109_GCA_000152785_02078, 314232_SAMN02436109_GCA_000152785_01050, 314232_SAMN02436109_GCA_000152785_02590, 314232_SAMN02436109_GCA_000152785_00176, 314232_SAMN02436109_GCA_000152785_00778, 314232_SAMN02436109_GCA_000152785_01129, 314232_SAMN02436109_GCA_000152785_01131

Subsystem: Membrane Lipid Metabolism